One subsystem of Gut microbiome atlas model msp_0952, a genome-scale metabolic model of Agathobaculum desmolans (metagenomic species pangenome msp_0952): 11 reactions.
The model file names no subsystems; reactions are grouped by the subsystem or pathway that their identifiers have in BiGG, VMH, KEGG or MetaCyc, so a group may be only a fragment of its pathway.

reaction | equation | compartment | EC | gene rule | PMID
Hexosaminidase | H2O + Chitobiose => 2 N-Acetyl-D-glucosamine | cytosol | 3.2.1.52 | - | -
N-Acetyl-D-glucosamine-6-phosphate amidohydrolase | H2O + N-Acetyl-D-glucosamine 6-phosphate => Acetate + D-Glucosamine phosphate | cytosol | 3.5.1.25 | - | -
D-Glucosamine-6-phosphate ketol-isomerase(deaminating) | H2O + D-Glucosamine phosphate <=> NH3 + D-fructose-6-phosphate | cytosol | 3.5.99.6 | - | -
D-Glucosamine 1-phosphate 1,6-phosphomutase | D-Glucosamine1-phosphate <=> D-Glucosamine phosphate | cytosol | 5.4.2.10, 5.4.2.2 | - | -
Acetyl-CoA:D-glucosamine-1-phosphate N-acetyltransferase | Acetyl-CoA + D-Glucosamine1-phosphate => CoA + H+ + N-Acetyl-D-glucosamine1-phosphate | cytosol | 2.3.1.157, 2.3.1.4 | - | -
UTP:N-acetyl-alpha-D-glucosamine-1-phosphate uridylyltransferase | UTP + N-Acetyl-D-glucosamine1-phosphate <=> PPi + UDP-N-acetylglucosamine | cytosol | 2.7.7.23 | - | -
UDP-N-acetyl-D-glucosamine 2-epimerase | UDP-N-acetylglucosamine <=> UDP-N-acetyl-D-mannosamine | cytosol | 5.1.3.14 | - | -
rxn01953 | H2O + UDP-N-acetyl-D-mannosamine => UDP + N-Acetyl-D-mannosamine | cytosol | 3.1.4.-, 5.1.3.14 | - | -
UDP-N-acetyl-D-mannosamine:NAD+ 1-oxidoreductase | H2O + 2 NAD + UDP-N-acetyl-D-mannosamine => 2 NADH + 3 H+ + UDP-N-acetyl-D-mannosaminouronate | cytosol | 1.1.1.- | - | -
Phosphoenolpyruvate:UDP-N-acetyl-D-glucosamine | UDP-N-acetylglucosamine + Phosphoenolpyruvate <=> Phosphate + H+ + UDP-N-acetylglucosamine enolpyruvate | cytosol | 2.5.1.7 | - | -
UDP-N-acetylmuramate:NADP+ oxidoreductase | NADPH + H+ + UDP-N-acetylglucosamine enolpyruvate => NADP + UDP-MurNAc | cytosol | 1.1.1.158 | - | -

Subsystem: Amino sugar and nucleotide sugar metabolism